Alanine, aspartate and glutamate metabolism in Mesorhizobium loti NZP2037
Subsystem of KBase model GCF_001676765.1, a genome-scale metabolic model of Mesorhizobium loti NZP2037. It holds 13 reactions and 31 genes.
The model file names no subsystems; reactions are grouped by the subsystem or pathway that their identifiers have in BiGG, VMH, KEGG or MetaCyc, so a group may be only a fragment of its pathway.

- H2O + O2 + L-Aspartate -> NH3 + H2O2 + Oxaloacetate in the cytosol. L-Aspartic acid:oxygen oxidoreductase (deaminating) (EC 1.4.3.16, 1.4.3.2), encoded by A9174_RS32760.
- 2-Oxoglutarate + L-Aspartate <-> L-Glutamate + Oxaloacetate in the cytosol. L-Aspartate:2-oxoglutarate aminotransferase (EC 2.6.1.1), encoded by A9174_RS00605 and A9174_RS23175 and A9174_RS31290 and A9174_RS12020 and A9174_RS24555 and A9174_RS21240 and A9174_RS05375 and A9174_RS16360.
- L-Glutamine + D-fructose-6-phosphate <-> L-Glutamate + D-Glucosamine phosphate in the cytosol. L-glutamine:D-fructose-6-phosphate isomerase (deaminating) (EC 2.6.1.16), encoded by A9174_RS21640 and A9174_RS30755 and A9174_RS13970.
- 2 H2O + NAD + 1-Pyrroline-5-carboxylate <-> NADH + L-Glutamate + H+ in the cytosol. (S)-1-pyrroline-5-carboxylate:NAD+ oxidoreductase (EC 1.5.1.12), encoded by A9174_RS20490.
- H2O + NAD + L-Glutamate <-> NADH + NH3 + 2-Oxoglutarate + H+ in the cytosol. L-Glutamate:NAD+ oxidoreductase (deaminating) (EC 1.4.1.2, 1.4.1.3, 1.4.1.4), encoded by A9174_RS05755.
- 2-Oxoglutarate + GABA <-> L-Glutamate + 4-Oxobutanoate in the cytosol. 4-Aminobutanoate:2-oxoglutarate aminotransferase (EC 2.6.1.19), encoded by A9174_RS32030 and A9174_RS00215 and A9174_RS29975.
- ATP + NH3 + L-Glutamate -> ADP + Phosphate + L-Glutamine + H+ in the cytosol. L-Glutamate:ammonia ligase (ADP-forming) (EC 6.3.1.2), encoded by (A9174_RS29110 and A9174_RS23435) or A9174_RS23445.
- H2O + ATP + L-Aspartate + L-Glutamine -> PPi + AMP + L-Glutamate + 2 H+ + L-Asparagine in the cytosol. L-aspartate:L-glutamine amido-ligase (AMP-forming) (EC 6.3.5.4), encoded by A9174_RS13835 and A9174_RS13880 and A9174_RS01245.
- NADP + 2 L-Glutamate <-> NADPH + 2-Oxoglutarate + L-Glutamine + H+ in the cytosol. L-Glutamate:NADP+ oxidoreductase (transaminating) (EC 1.4.1.13), encoded by A9174_RS09725 and A9174_RS09730 and A9174_RS29105.
- H2O + L-Glutamine -> NH3 + L-Glutamate in the cytosol. L-Glutamine amidohydrolase (EC 3.5.1.2, 3.5.1.38, 6.3.5.4), encoded by A9174_RS23955 or A9174_RS21705.
- H2O + NAD + L-Alanine <-> NADH + NH3 + Pyruvate + H+ in the cytosol. L-Alanine:NAD+ oxidoreductase (deaminating) (EC 1.4.1.1), encoded by A9174_RS23355.
- ATP + L-Aspartate + Citrulline <-> PPi + AMP + 2 H+ + L-Argininosuccinate in the cytosol. L-Citrulline:L-aspartate ligase (AMP-forming) (EC 6.3.4.5), encoded by A9174_RS04815.
- L-Argininosuccinate <-> L-Arginine + Fumarate in the cytosol. 2-(Nomega-L-arginino)succinate arginine-lyase (fumarate-forming) (EC 4.3.2.1), encoded by A9174_RS08010.